A KEGG organism pathway
Organism: Neisseria meningitidis 8013 (serogroup C) (Prokaryotes > Bacteria > Betaproteobacteria > Neisseria)
Genes are placed on KEGG's reference pathway by orthology. The organism may not use every step.

Reaction sequence 1 (genes listed for only part of it):
1) Chorismate <=> 4-Hydroxybenzoate. 4-Hydroxybenzoate + Pyruvate <=> Chorismate (R01302, EC 4.1.3.40). Catalysed by chorismate lyase: NMV_1665.
2) 4-Hydroxybenzoate + all-trans-Polyprenyl diphosphate => 4-Hydroxy-3-polyprenylbenzoate. all-trans-Polyprenyl diphosphate + 4-Hydroxybenzoate <=> 4-Hydroxy-3-polyprenylbenzoate + Diphosphate (R05000, EC 2.5.1.39). Catalysed by 4-hydroxybenzoate polyprenyltransferase: ubiA (NMV_1664).
3) 4-Hydroxy-3-polyprenylbenzoate => 2-Polyprenylphenol. 2-Polyprenylphenol + CO2 <=> 4-Hydroxy-3-polyprenylbenzoate (R04985, EC 4.1.1.98). Catalysed by 4-hydroxy-3-polyprenylbenzoate decarboxylase: ubiD (NMV_0676); flavin prenyltransferase: NMV_2136.
4) 2-Polyprenylphenol => 2-Polyprenyl-6-hydroxyphenol. Reaction R08768. No gene is listed for this step.
5) 2-Polyprenyl-6-hydroxyphenol => 2-Polyprenyl-6-methoxyphenol. 2-Polyprenyl-6-hydroxyphenol + S-Adenosyl-L-methionine <=> 2-Polyprenyl-6-methoxyphenol + S-Adenosyl-L-homocysteine (R08769, EC 2.1.1.222). Catalysed by 2-polyprenyl-6-hydroxyphenyl methylase / 3-demethylubiquinone-9 3-methyltransferase: ubiG (NMV_2233).
6) 2-Polyprenyl-6-methoxyphenol => 2-Methoxy-6-all-trans-polyprenyl-1,4-benzoquinol. Reaction R12658. No gene is listed for this step.
7) 2-Methoxy-6-all-trans-polyprenyl-1,4-benzoquinol => 5-Methoxy-2-methyl-3-(all-trans-polyprenyl)benzene-1,4-diol. S-Adenosyl-L-methionine + 2-Methoxy-6-all-trans-polyprenyl-1,4-benzoquinol <=> S-Adenosyl-L-homocysteine + 5-Methoxy-2-methyl-3-(all-trans-polyprenyl)benzene-1,4-diol (R09737, EC 2.1.1.201). Catalysed by demethylmenaquinone methyltransferase / 2-methoxy-6-polyprenyl-1,4-benzoquinol methylase: ubiE (NMV_1652).
8) 5-Methoxy-2-methyl-3-(all-trans-polyprenyl)benzene-1,4-diol => 3-Demethylubiquinol. Reaction R12067. No gene is listed for this step.
9) 3-Demethylubiquinol => Ubiquinol. S-Adenosyl-L-methionine + 3-Demethylubiquinol <=> S-Adenosyl-L-homocysteine + Ubiquinol (R12657, EC 2.1.1.64). Catalysed by 2-polyprenyl-6-hydroxyphenyl methylase / 3-demethylubiquinone-9 3-methyltransferase: ubiG.

Further reactions:
- Demethylmenaquinol => Menaquinol. Demethylmenaquinol + S-Adenosyl-L-methionine <=> Menaquinol + S-Adenosyl-L-homocysteine (R09736, EC 2.1.1.163). Catalysed by demethylmenaquinone methyltransferase / 2-methoxy-6-polyprenyl-1,4-benzoquinol methylase: ubiE.
- 2-Polyprenyl-6-methoxy-1,4-benzoquinone + S-Adenosyl-L-methionine <=> 2-Polyprenyl-3-methyl-6-methoxy-1,4-benzoquinone + S-Adenosyl-L-homocysteine (R08774). Catalysed by demethylmenaquinone methyltransferase / 2-methoxy-6-polyprenyl-1,4-benzoquinol methylase: ubiE.

This pathway is Ubiquinone and other terpenoid-quinone biosynthesis - Neisseria meningitidis 8013 (serogroup C).
KEGG pathway nmt00130
Class: Metabolism > Metabolism of cofactors and vitamins
